blankName (saracardoso/Metabolic_Models): Linoleate metabolism
Organism: Homo sapiens
29 reactions and 61 genes.

1. MAR02439, EC 1.13.11.45
   linoleate + O2 → 11-HpODE  (cytosol)
   Evidence: PMID 11686005

2. MAR02440, EC 1.13.11.12, 1.13.11.33
   linoleate + O2 → 13(S)-HPODE  (cytosol)
   Genes: ALOX15 or ALOX15B

3. MAR02441, EC 1.11.1.9
   13(S)-HPODE + H+ + NADPH → 13(S)-HODE + H2O + NADP+  (cytosol)
   Genes: GPX7 or PRDX6 or GPX8 or GPX4 or GPX2 or GPX6 or GPX3 or GPX5 or GPX1

4. MAR02442
   13(S)-HPODE + H2O ⇌ 4-hydroperoxy-2-nonenal + nonanoic acid  (cytosol)
   Evidence: PMID 11408659, 11686005

5. MAR02453
   4-hydroperoxy-2-nonenal ⇌ 4-oxo-2-nonenal + H2O  (cytosol)
   Evidence: PMID 11408659, 11686005

6. MAR02451
   1-hydroperoxy-8-carboxyoctyl-3,4-epoxynon-(2E)-enyl-ether ⇌ 4-oxo-2-nonenal + azelaic acid + 3 H+  (cytosol)
   Evidence: PMID 11686005, 11408659

7. MAR02452
   1-hydroperoxy-8-carboxyoctyl-3,4-epoxynon-(2E)-enyl-ether ⇌ 3,4-epoxynonanal + azelaic acid + H+  (cytosol)
   Evidence: PMID 11686005, 11408659

8. MAR02454
   3,4-epoxynonanal ⇌ 4-hydroxy-2-nonenal  (cytosol)
   Evidence: PMID 11686005, 11408659

9. MAR02443
   13(S)-HPODE + ferricytochrome C + H+ ⇌ 13-oxy-radical-octadecadienoate + ferrocytochrome C + H2O  (cytosol)

10. MAR02445
   12,13-epoxylinoleic acid-radical ⇌ 13-oxy-radical-octadecadienoate  (cytosol)
   Evidence: PMID 11742529

11. MAR02447
   12,13-epoxy-9-alkoxy-(10E)-octadecenoate + ferricytochrome C + H2O ⇌ 12,13-epoxy-9-hydroperoxy-(10E)-octadecenoate + ferrocytochrome C + H+  (cytosol)

12. MAR02446
   12,13-epoxy-9-hydroperoxy-(10E)-octadecenoate + monodehydroascorbate ⇌ 12,13-epoxylinoleic acid-radical + ascorbate + O2  (cytosol)
   Evidence: PMID 11742529

13. MAR02455, EC 1.14.14.1
   H+ + linoleate + NADPH + O2 → 9(10)-EpOME + H2O + NADP+  (cytosol)
   Genes: CYP3A43 or CYP2D6 or CYP3A5 or CYP2C18 or CYP2E1 or CYP2J2 or CYP19A1 or CYP1B1 or CYP2C9 or CYP2C8 or CYP1A1 or CYP1A2 or CYP4B1 or CYP2U1 or CYP3A4 or CYP3A7 or CYP2C19 or CYP2S1 or CYP4F11 or CYP4Z1 or CYP4F12 or CYP4X1 or CYP4F8 or CYP2B6 or CYP2F1 or CYP2A13 or CYP2A7 or CYP2A6

14. MAR02459, EC 3.3.2.9, 3.3.2.10
   9(10)-EpOME + H2O ⇌ 9,10-hydroxyoctadec-12(Z)-enoate  (cytosol)
   Genes: EPHX2 or EPHX1
   Evidence: PMID 10933884

15. MAR02463, EC 2.4.1.17
   10-hydroxy-octadec-(12Z)-enoate-9-beta-D-glucuronide + H+ + UDP ⇌ 9,10-hydroxyoctadec-12(Z)-enoate + UDP-glucuronate  (cytosol)
   Genes: UGT2B10 or UGT2A3 or UGT2B28 or UGT3A1 or UGT2B4 or UGT1A6 or UGT3A2 or UGT2B7 or UGT2A1 or UGT2B15 or UGT2B17 or UGT2B11 or UGT1A5 or UGT1A9 or UGT1A1 or UGT1A8 or UGT1A10 or UGT1A3 or UGT1A7 or UGT1A4
   Evidence: PMID 10933884

16. MAR02467, EC 2.4.1.17
   12,13-hydroxyoctadec-9(z)-enoate + UDP-glucuronate ⇌ 12-hydroxy-13-O-D-glucuronoside-octadec-(9Z)-enoate + H+ + UDP  (cytosol)
   Genes: UGT2B10 or UGT2A3 or UGT2B28 or UGT3A1 or UGT2B4 or UGT1A6 or UGT3A2 or UGT2B7 or UGT2A1 or UGT2B15 or UGT2B17 or UGT2B11 or UGT1A5 or UGT1A9 or UGT1A1 or UGT1A8 or UGT1A10 or UGT1A3 or UGT1A7 or UGT1A4
   Evidence: PMID 10933884

17. MAR02469, EC 2.4.1.17
   12,13-hydroxyoctadec-9(z)-enoate + UDP-glucuronate ⇌ 12-O-D-glucuronoside-13-hydroxyoctadec-(9Z)-enoate + H+ + UDP  (cytosol)
   Genes: UGT2B10 or UGT2A3 or UGT2B28 or UGT3A1 or UGT2B4 or UGT1A6 or UGT3A2 or UGT2B7 or UGT2A1 or UGT2B15 or UGT2B17 or UGT2B11 or UGT1A5 or UGT1A9 or UGT1A1 or UGT1A8 or UGT1A10 or UGT1A3 or UGT1A7 or UGT1A4
   Evidence: PMID 10933884

18. MAR02456, EC 1.14.14.1
   H+ + linoleate + NADPH + O2 → 9(10)-EpOME + H2O + NADP+  (endoplasmic reticulum)
   Genes: CYP3A43 or CYP2D6 or CYP3A5 or CYP2C18 or CYP2E1 or CYP2J2 or CYP19A1 or CYP1B1 or CYP2C9 or CYP2C8 or CYP1A1 or CYP1A2 or CYP4B1 or CYP2U1 or CYP3A4 or CYP3A7 or CYP2C19 or CYP2S1 or CYP4F11 or CYP4Z1 or CYP4F12 or CYP4X1 or CYP4F8 or CYP2B6 or CYP2F1 or CYP2A13 or CYP2A7 or CYP2A6

19. MAR02460, EC 3.3.2.9, 3.3.2.10
   9(10)-EpOME + H2O ⇌ 9,10-hydroxyoctadec-12(Z)-enoate  (endoplasmic reticulum)
   Genes: EPHX2 or EPHX1
   Evidence: PMID 10933884

20. MAR02464, EC 2.4.1.17
   9,10-hydroxyoctadec-12(Z)-enoate + UDP-glucuronate → 10-hydroxy-octadec-(12Z)-enoate-9-beta-D-glucuronide + H+ + UDP  (endoplasmic reticulum)
   Genes: UGT2B10 or UGT2A3 or UGT2B28 or UGT3A1 or UGT2B4 or UGT1A6 or UGT3A2 or UGT2B7 or UGT2A1 or UGT2B15 or UGT2B17 or UGT2B11 or UGT1A5 or UGT1A9 or UGT1A1 or UGT1A8 or UGT1A10 or UGT1A3 or UGT1A7 or UGT1A4
   Evidence: PMID 10933884

21. MAR02457, EC 1.14.14.1
   H+ + linoleate + NADPH + O2 → 12(13)-EpOME + H2O + NADP+  (cytosol)
   Genes: CYP3A43 or CYP2D6 or CYP3A5 or CYP2C18 or CYP2E1 or CYP2J2 or CYP19A1 or CYP1B1 or CYP2C9 or CYP2C8 or CYP1A1 or CYP1A2 or CYP4B1 or CYP2U1 or CYP3A4 or CYP3A7 or CYP2C19 or CYP2S1 or CYP4F11 or CYP4Z1 or CYP4F12 or CYP4X1 or CYP4F8 or CYP2B6 or CYP2F1 or CYP2A13 or CYP2A7 or CYP2A6

22. MAR02465, EC 3.3.2.9, 3.3.2.10
   12(13)-EpOME + H2O ⇌ 12,13-hydroxyoctadec-9(z)-enoate  (cytosol)
   Genes: EPHX2 or EPHX1
   Evidence: PMID 10933884

23. MAR02458, EC 1.14.14.1
   H+ + linoleate + NADPH + O2 → 12(13)-EpOME + H2O + NADP+  (endoplasmic reticulum)
   Genes: CYP3A43 or CYP2D6 or CYP3A5 or CYP2C18 or CYP2E1 or CYP2J2 or CYP19A1 or CYP1B1 or CYP2C9 or CYP2C8 or CYP1A1 or CYP1A2 or CYP4B1 or CYP2U1 or CYP3A4 or CYP3A7 or CYP2C19 or CYP2S1 or CYP4F11 or CYP4Z1 or CYP4F12 or CYP4X1 or CYP4F8 or CYP2B6 or CYP2F1 or CYP2A13 or CYP2A7 or CYP2A6

24. MAR02466, EC 3.3.2.9, 3.3.2.10
   12(13)-EpOME + H2O ⇌ 12,13-hydroxyoctadec-9(z)-enoate  (endoplasmic reticulum)
   Genes: EPHX2 or EPHX1
   Evidence: PMID 10933884

25. MAR02468, EC 2.4.1.17
   12,13-hydroxyoctadec-9(z)-enoate + UDP-glucuronate → 12-hydroxy-13-O-D-glucuronoside-octadec-(9Z)-enoate + H+ + UDP  (endoplasmic reticulum)
   Genes: UGT2B10 or UGT2A3 or UGT2B28 or UGT3A1 or UGT2B4 or UGT1A6 or UGT3A2 or UGT2B7 or UGT2A1 or UGT2B15 or UGT2B17 or UGT2B11 or UGT1A5 or UGT1A9 or UGT1A1 or UGT1A8 or UGT1A10 or UGT1A3 or UGT1A7 or UGT1A4
   Evidence: PMID 10933884

26. MAR02470, EC 2.4.1.17
   12,13-hydroxyoctadec-9(z)-enoate + UDP-glucuronate → 12-O-D-glucuronoside-13-hydroxyoctadec-(9Z)-enoate + H+ + UDP  (endoplasmic reticulum)
   Genes: UGT2B10 or UGT2A3 or UGT2B28 or UGT3A1 or UGT2B4 or UGT1A6 or UGT3A2 or UGT2B7 or UGT2A1 or UGT2B15 or UGT2B17 or UGT2B11 or UGT1A5 or UGT1A9 or UGT1A1 or UGT1A8 or UGT1A10 or UGT1A3 or UGT1A7 or UGT1A4
   Evidence: PMID 10933884

27. MAR02449
   12,13-epoxy-9-alkoxy-(10E)-octadecenoate + H2O → 9,10-12,13-diepoxy-octadecanoate + hydroxide  (cytosol)
   Evidence: PMID 11686005, 11408659

28. MAR02450
   9,10-12,13-diepoxy-octadecanoate + O2 → 1-hydroperoxy-8-carboxyoctyl-3,4-epoxynon-(2E)-enyl-ether  (cytosol)
   Evidence: PMID 11686005, 11408659

29. RE3410C (MAR03830), EC 4.2.1.17
   9,10-12,13-diepoxy-octadecanoate → 12,13-epoxy-9-alkoxy-(10E)-octadecenoate + H+  (cytosol)
   Evidence: PMID 11408659, 11686005 Closed in the default model.